A KEGG organism pathway
Organism: Sulfuracidifex tepidarius (Prokaryotes > Archaea > Thermoproteota > Sulfuracidifex) (part 3 of 4)
Projected from a reference pathway through KEGG orthologs, so not all of it need apply to this organism.

Reaction sequence 41 (genes listed for only part of it):
(1) 3-Methyl-2-oxobutanoic acid <=> 2-Dehydropantoate. 5,10-Methylenetetrahydrofolate + 3-Methyl-2-oxobutanoic acid + H2O <=> Tetrahydrofolate + 2-Dehydropantoate (R01226, EC 2.1.2.11). Catalysed by 3-methyl-2-oxobutanoate hydroxymethyltransferase: IC006_2576.
(2) 2-Dehydropantoate <=> (R)-Pantoate. Reaction R02472. No gene is listed for this step.
(3) (R)-Pantoate <=> (R)-4-Phosphopantoate. ATP + (R)-Pantoate <=> ADP + (R)-4-Phosphopantoate (R09378, EC 2.7.1.169). Catalysed by pantoate kinase: IC006_2574.
(4) (R)-4-Phosphopantoate <=> D-4'-Phosphopantothenate. ATP + (R)-4-Phosphopantoate + beta-Alanine <=> AMP + Diphosphate + D-4'-Phosphopantothenate (R09379, EC 6.3.2.36). Catalysed by 4-phosphopantoate---beta-alanine ligase: IC006_2575.
(5) D-4'-Phosphopantothenate <=> (R)-4'-Phosphopantothenoyl-L-cysteine. CTP + D-4'-Phosphopantothenate + L-Cysteine <=> CMP + Diphosphate + (R)-4'-Phosphopantothenoyl-L-cysteine (R04231, EC 6.3.2.5). Catalysed by phosphopantothenoylcysteine decarboxylase / phosphopantothenate---cysteine ligase: IC006_1846.
(6) (R)-4'-Phosphopantothenoyl-L-cysteine <=> Pantetheine 4'-phosphate. (R)-4'-Phosphopantothenoyl-L-cysteine <=> Pantetheine 4'-phosphate + CO2 (R03269, EC 4.1.1.36). Catalysed by phosphopantothenoylcysteine decarboxylase / phosphopantothenate---cysteine ligase: IC006_1846.
(7) Pantetheine 4'-phosphate <=> Dephospho-CoA. Reaction R03035. No gene is listed for this step.
(8) Dephospho-CoA <=> CoA. GTP + Dephospho-CoA <=> GDP + CoA (R12608, EC 2.7.1.237). Catalysed by GTP-dependent dephospho-CoA kinase: IC006_1511.

Reaction sequence 42 (genes listed for only part of it):
(1) Uroporphyrinogen III <=> Precorrin 2. Reaction R03194 (IC006_2610), as in step 1 of reaction sequence 30.
(2) Precorrin 2 <=> Precorrin 3A. S-Adenosyl-L-methionine + Precorrin 2 <=> S-Adenosyl-L-homocysteine + Precorrin 3A + H+ (R03948, EC 2.1.1.130). Catalysed by precorrin-2/cobalt-factor-2 C20-methyltransferase: IC006_1624.
(3) Precorrin 3A <=> Precorrin 3B. Reaction R05217. No gene is listed for this step.
(4) Precorrin 3B <=> Precorrin 4. S-Adenosyl-L-methionine + Precorrin 3B <=> S-Adenosyl-L-homocysteine + Precorrin 4 (R05180, EC 2.1.1.131). Catalysed by precorrin-3B C17-methyltransferase / cobalt-factor III methyltransferase: IC006_1621.
(5) Precorrin 4 <=> Precorrin 5. S-Adenosyl-L-methionine + Precorrin 4 <=> S-Adenosyl-L-homocysteine + Precorrin 5 (R05181, EC 2.1.1.133). Catalysed by precorrin-4/cobalt-precorrin-4 C11-methyltransferase: IC006_1625.
(6) Precorrin 5 <=> Precorrin 6X. Reaction R05219. No gene is listed for this step.
(7) Precorrin 6X <=> Precorrin 6Y. Reaction R05150. No gene is listed for this step.
(8) Precorrin 6Y <=> Precorrin 8X. Reaction R05149. No gene is listed for this step.
(9) Precorrin 8X <=> Hydrogenobyrinate (R05177, EC 5.4.99.61). Catalysed by precorrin-8X/cobalt-precorrin-8 methylmutase: IC006_1620.
(10) Hydrogenobyrinate <=> Hydrogenobyrinate a,c diamide. Hydrogenobyrinate + 2 L-Glutamine + 2 ATP + 2 H2O <=> Hydrogenobyrinate a,c diamide + 2 Orthophosphate + 2 L-Glutamate + 2 ADP (R05224, EC 6.3.5.9). Catalysed by cobyrinic acid a,c-diamide synthase: IC006_1500.
(11) Hydrogenobyrinate a,c diamide <=> Cob(II)yrinate a,c diamide. Reaction R05227. No gene is listed for this step.

Reaction sequence 43 (genes listed for only part of it):
(1) Glycine <=> L-Serine. 5,10-Methylenetetrahydrofolate + Glycine + H2O <=> Tetrahydrofolate + L-Serine (R00945, EC 2.1.2.1). Catalysed by glycine hydroxymethyltransferase: IC006_1048.
(2) L-Serine <=> Hydroxypyruvate. Reaction R00588. No gene is listed for this step.
(3) Hydroxypyruvate <=> D-Glycerate. Reaction R01388. No gene is listed for this step.
(4) D-Glycerate <=> 2-Phospho-D-glycerate. D-Glycerate + ATP <=> 2-Phospho-D-glycerate + ADP (R08572, EC 2.7.1.165). Catalysed by glycerate 2-kinase: IC006_1384.
(5) 2-Phospho-D-glycerate <=> Phosphoenolpyruvate. Reaction R00658 (IC006_1091), as in step 5 of reaction sequence 6.
(6) Phosphoenolpyruvate <=> Oxaloacetate. Reaction R00345 (IC006_2688), as in step 3 of reaction sequence 29.
(7) Oxaloacetate <=> (S)-Malate. Reaction R00342 (IC006_2262), as in step 10 of reaction sequence 2.
(8) (S)-Malate <=> L-Malyl-CoA. Reaction R01256. No gene is listed for this step.
(9) L-Malyl-CoA <=> Glyoxylate. Reaction R00473. No gene is listed for this step.
(10) Glyoxylate <=> Glycine. Reaction R00588. No gene is listed for this step.

Reaction sequence 44:
(1) L-Aspartate <=> Iminoaspartate. L-Aspartate + Oxygen <=> Iminoaspartate + Hydrogen peroxide (R00481, EC 1.4.3.16). Catalysed by L-aspartate oxidase: IC006_0200.
(2) Iminoaspartate <=> Quinolinate. Quinolinate + 2 H2O + Orthophosphate <=> Iminoaspartate + Glycerone phosphate (R04292, EC 2.5.1.72). Catalysed by quinolinate synthase: IC006_0067.
(3) Quinolinate <=> Nicotinate D-ribonucleotide. Nicotinate D-ribonucleotide + Diphosphate + CO2 <=> Quinolinate + 5-Phospho-alpha-D-ribose 1-diphosphate (R03348, EC 2.4.2.19). Catalysed by nicotinate-nucleotide pyrophosphorylase (carboxylating): IC006_2522.
(4) Nicotinate D-ribonucleotide <=> Deamino-NAD+. ATP + Nicotinate D-ribonucleotide <=> Diphosphate + Deamino-NAD+ (R03005, EC 2.7.7.1). Catalysed by nicotinamide-nucleotide adenylyltransferase: IC006_1799.
(5) Deamino-NAD+ <=> NAD+. ATP + Deamino-NAD+ + Ammonia <=> AMP + Diphosphate + NAD+ (R00189, EC 6.3.1.5). Catalysed by NAD+ synthase: IC006_0048.

Reaction sequence 45 (genes listed for only part of it):
(1) UDP <=> dUDP. Reaction R02018 (IC006_1141, IC006_0769), as in step 7 of reaction sequence 4.
(2) dUDP <=> dUTP. Reaction R02331 (IC006_1825), as in step 8 of reaction sequence 4.
(3) dUTP <=> dUMP. Reaction R02100. No gene is listed for this step.
(4) dUMP <=> dTMP. 5,10-Methylenetetrahydrofolate + dUMP + NADPH + H+ <=> Tetrahydrofolate + dTMP + NADP+ (R06613, EC 2.1.1.148). Catalysed by thymidylate synthase (FAD): IC006_1576.
(5) dTMP <=> dTDP. ATP + dTMP <=> ADP + dTDP (R02094, EC 2.7.4.9). Catalysed by dTMP kinase: IC006_1036, IC006_1037, IC006_1263.
(6) dTDP <=> dTTP. ATP + dTDP <=> ADP + dTTP (R02093, EC 2.7.4.6). Catalysed by nucleoside-diphosphate kinase: IC006_1825.

Reaction sequence 46 (genes listed for only part of it):
(1) GTP <=> 2,5-Diamino-6-(5-phospho-D-ribosylamino)pyrimidin-4(3H)-one. Reaction R00425. No gene is listed for this step.
(2) 2,5-Diamino-6-(5-phospho-D-ribosylamino)pyrimidin-4(3H)-one => 2,5-Diamino-6-(5-phospho-D-ribitylamino)pyrimidin-4(3H)-one. 2,5-Diamino-6-(5-phospho-D-ribosylamino)pyrimidin-4(3H)-one + NADH + H+ <=> 2,5-Diamino-6-(5-phospho-D-ribitylamino)pyrimidin-4(3H)-one + NAD+ (R09375, EC 1.1.1.302). Catalysed by 2,5-diamino-6-(ribosylamino)-4(3H)-pyrimidinone 5'-phosphate reductase: IC006_1817. Alternatively: 2,5-Diamino-6-(5-phospho-D-ribosylamino)pyrimidin-4(3H)-one + NADPH + H+ <=> 2,5-Diamino-6-(5-phospho-D-ribitylamino)pyrimidin-4(3H)-one + NADP+ (R09376, EC 1.1.1.302). Catalysed by 2,5-diamino-6-(ribosylamino)-4(3H)-pyrimidinone 5'-phosphate reductase: IC006_1817.
(3) 2,5-Diamino-6-(5-phospho-D-ribitylamino)pyrimidin-4(3H)-one <=> 5-Amino-6-(5'-phospho-D-ribitylamino)uracil. Reaction R09377. No gene is listed for this step.
(4) 5-Amino-6-(5'-phospho-D-ribitylamino)uracil <=> 5-Amino-6-(1-D-ribitylamino)uracil. Reaction R07280. No gene is listed for this step.
(5) New starting compound: D-Ribulose 5-phosphate <=> L-3,4-Dihydroxybutan-2-one 4-phosphate. D-Ribulose 5-phosphate <=> L-3,4-Dihydroxybutan-2-one 4-phosphate + Formate (R07281, EC 4.1.99.12). Catalysed by 3,4-dihydroxy 2-butanone 4-phosphate synthase: IC006_1497.
(6) 5-Amino-6-(1-D-ribitylamino)uracil + L-3,4-Dihydroxybutan-2-one 4-phosphate <=> 6,7-Dimethyl-8-(D-ribityl)lumazine. 5-Amino-6-(1-D-ribitylamino)uracil + L-3,4-Dihydroxybutan-2-one 4-phosphate <=> 6,7-Dimethyl-8-(D-ribityl)lumazine + 2 H2O + Orthophosphate (R04457, EC 2.5.1.78). Catalysed by 6,7-dimethyl-8-ribityllumazine synthase: IC006_1495.
(7) 6,7-Dimethyl-8-(D-ribityl)lumazine <=> Riboflavin. 2 6,7-Dimethyl-8-(D-ribityl)lumazine <=> Riboflavin + 5-Amino-6-(1-D-ribitylamino)uracil (R00066, EC 2.5.1.9). Catalysed by riboflavin synthase: IC006_1496.
(8) Riboflavin <=> FMN. Reaction R00549. No gene is listed for this step.
(9) FMN <=> FAD. ATP + FMN <=> Diphosphate + FAD (R00161, EC 2.7.7.2). Catalysed by FAD synthetase: IC006_1162.

Reaction sequence 47:
(1) Chorismate <=> Prephenate (R01715, EC 5.4.99.5). Catalysed by chorismate mutase / prephenate dehydrogenase: IC006_1556.
(2) Prephenate <=> Phenylpyruvate. Prephenate <=> Phenylpyruvate + H2O + CO2 (R01373, EC 4.2.1.51). Catalysed by prephenate dehydratase: IC006_1807.
(3) Phenylpyruvate <=> L-Phenylalanine. L-Phenylalanine + 2-Oxoglutarate <=> Phenylpyruvate + L-Glutamate (R00694, EC 2.6.1.1, 2.6.1.9). Catalysed by aspartate aminotransferase: IC006_1107; histidinol-phosphate aminotransferase: IC006_1313.

Reaction sequence 48:
(1) Chorismate <=> Prephenate. Reaction R01715 (IC006_1556), as in step 1 of reaction sequence 47.
(2) Prephenate <=> 3-(4-Hydroxyphenyl)pyruvate. Prephenate + NAD+ <=> 3-(4-Hydroxyphenyl)pyruvate + CO2 + NADH + H+ (R01728, EC 1.3.1.12). Catalysed by chorismate mutase / prephenate dehydrogenase: IC006_1556.
(3) 3-(4-Hydroxyphenyl)pyruvate <=> L-Tyrosine. L-Tyrosine + 2-Oxoglutarate <=> 3-(4-Hydroxyphenyl)pyruvate + L-Glutamate (R00734, EC 2.6.1.1, 2.6.1.9). Catalysed by aspartate aminotransferase: IC006_1107; histidinol-phosphate aminotransferase: IC006_1313.

Reaction sequence 49 (genes listed for only part of it):
(1) L-Methionine <=> S-Adenosyl-L-methionine. Orthophosphate + Diphosphate + S-Adenosyl-L-methionine <=> ATP + L-Methionine + H2O (R00177, EC 2.5.1.6). Catalysed by S-adenosylmethionine synthetase: IC006_1856.
(2) S-Adenosyl-L-methionine <=> S-Adenosyl-L-homocysteine. S-Adenosyl-L-methionine + DNA cytosine <=> S-Adenosyl-L-homocysteine + 5-Methylcytosine in DNA (R04858, EC 2.1.1.37). Catalysed by DNA (cytosine-5)-methyltransferase 1: IC006_1761.
(3) S-Adenosyl-L-homocysteine <=> L-Homocysteine. S-Adenosyl-L-homocysteine + H2O <=> Adenosine + L-Homocysteine (R00192, EC 3.13.2.1). Catalysed by adenosylhomocysteinase: IC006_1755.
(4) L-Serine + L-Homocysteine <=> L-Cystathionine. Reaction R01290. No gene is listed for this step.

Reaction sequence 50 (genes listed for only part of it):
(1) L-Arginine <=> Agmatine. Reaction R00566. No gene is listed for this step.
(2) Agmatine <=> Putrescine. Agmatine + H2O <=> Putrescine + Urea (R01157, EC 3.5.3.11). Catalysed by agmatinase: IC006_1537, IC006_2367, IC006_2397.
(3) New starting compound: S-Adenosyl-L-methionine <=> S-Adenosylmethioninamine. S-Adenosyl-L-methionine + H+ <=> S-Adenosylmethioninamine + CO2 (R00178, EC 4.1.1.50). Catalysed by S-adenosylmethionine decarboxylase: IC006_0091, IC006_1307.
(4) S-Adenosylmethioninamine + Putrescine <=> Spermidine. S-Adenosylmethioninamine + Putrescine <=> 5'-Methylthioadenosine + Spermidine (R01920, EC 2.5.1.16). Catalysed by spermidine synthase: IC006_1748.

Reaction sequence 51 (genes listed for only part of it):
(1) D-Fructose 6-phosphate + D-Glyceraldehyde 3-phosphate <=> D-Erythrose 4-phosphate + D-Xylulose 5-phosphate (R01067, EC 2.2.1.1). Catalysed by transketolase: IC006_1554, IC006_1555.
(2) D-Erythrose 4-phosphate + D-Fructose 6-phosphate <=> Sedoheptulose 7-phosphate + D-Glyceraldehyde 3-phosphate. Reaction R08575. No gene is listed for this step.
(3) Sedoheptulose 7-phosphate + D-Glyceraldehyde 3-phosphate <=> D-Ribose 5-phosphate + D-Xylulose 5-phosphate (R01641, EC 2.2.1.1). Catalysed by transketolase: IC006_1554, IC006_1555.
(4) D-Xylulose 5-phosphate <=> D-Ribulose 5-phosphate. Reaction R01529. No gene is listed for this step.
(5) D-Ribulose 5-phosphate <=> D-Ribose 5-phosphate. Reaction R01056 (IC006_1785), as in step 3 of reaction sequence 26.

Reaction sequence 52 (genes listed for only part of it):
(1) Pyruvate <=> (R)-2-Methylmalate. Reaction R07399. No gene is listed for this step.
(2) (R)-2-Methylmalate <=> 2-Methylmaleate. (R)-2-Methylmalate <=> 2-Methylmaleate + H2O (R03896, EC 4.2.1.35). Catalysed by 3-isopropylmalate/(R)-2-methylmalate dehydratase large subunit: IC006_2633; 3-isopropylmalate/(R)-2-methylmalate dehydratase small subunit: IC006_2632.
(3) 2-Methylmaleate <=> D-erythro-3-Methylmalate. 2-Methylmaleate + H2O <=> D-erythro-3-Methylmalate (R03898, EC 4.2.1.35). Catalysed by 3-isopropylmalate/(R)-2-methylmalate dehydratase large subunit: IC006_2633; 3-isopropylmalate/(R)-2-methylmalate dehydratase small subunit: IC006_2632.
(4) D-erythro-3-Methylmalate <=> 2-Oxobutanoate. 2-Oxobutanoate + CO2 + NADH + H+ <=> D-erythro-3-Methylmalate + NAD+ (R00994, EC 1.1.1.85). Catalysed by 3-isopropylmalate dehydrogenase: IC006_1717.

Reaction sequence 53 (genes listed for only part of it):
(1) D-Glucose 1-phosphate <=> ADP-glucose. Reaction R00948. No gene is listed for this step.
(2) ADP-glucose <=> Amylose. ADP-glucose + Amylose <=> ADP + Amylose (R02421, EC 2.4.1.21). Catalysed by starch synthase: IC006_1447.
(3) Amylose <=> Starch. Reaction R02110. No gene is listed for this step.
(4) Starch <=> Maltodextrin. Starch + n H2O <=> (n+1) Maltodextrin (R11261, EC 3.2.1.68). Catalysed by isoamylase: IC006_0240.
(5) Maltodextrin <=> 1-alpha-D-[(1->4)-alpha-D-Glucosyl](n-1)-alpha-D-glucopyranoside (R01824, EC 5.4.99.15). Catalysed by (1->4)-alpha-D-glucan 1-alpha-D-glucosylmutase: IC006_0241.
(6) 1-alpha-D-[(1->4)-alpha-D-Glucosyl](n-1)-alpha-D-glucopyranoside <=> alpha,alpha-Trehalose. Reaction R11256. No gene is listed for this step.

Reaction sequence 54 (genes listed for only part of it):
(1) 5-(2-Hydroxyethyl)-4-methylthiazole <=> 4-Methyl-5-(2-phosphooxyethyl)thiazole. Reaction R04448. No gene is listed for this step.
(2) New starting compound: 4-Amino-5-hydroxymethyl-2-methylpyrimidine <=> 4-Amino-2-methyl-5-(phosphooxymethyl)pyrimidine. ATP + 4-Amino-5-hydroxymethyl-2-methylpyrimidine <=> ADP + 4-Amino-2-methyl-5-(phosphooxymethyl)pyrimidine (R03471, EC 2.7.1.49). Catalysed by hydroxymethylpyrimidine kinase / phosphomethylpyrimidine kinase / thiamine-phosphate diphosphorylase: IC006_2571.
(3) 4-Amino-2-methyl-5-(phosphooxymethyl)pyrimidine <=> 4-Amino-5-hydroxymethyl-2-methylpyrimidine diphosphate. Reaction R04509 (IC006_2571), as in step 4 of reaction sequence 18.
(4) 4-Amino-5-hydroxymethyl-2-methylpyrimidine diphosphate + 4-Methyl-5-(2-phosphooxyethyl)thiazole <=> Thiamin monophosphate. 4-Amino-5-hydroxymethyl-2-methylpyrimidine diphosphate + 4-Methyl-5-(2-phosphooxyethyl)thiazole <=> Diphosphate + Thiamin monophosphate (R03223, EC 2.5.1.3). Catalysed by hydroxymethylpyrimidine kinase / phosphomethylpyrimidine kinase / thiamine-phosphate diphosphorylase: IC006_2571; thiamine-phosphate diphosphorylase: IC006_1999.

Reaction sequence 55 (genes listed for only part of it):
(1) alpha-D-Glucose <=> alpha-D-Glucose 6-phosphate. Reaction R01786 or R02189. No gene is listed for this step.
(2) alpha-D-Glucose 6-phosphate <=> D-Glucose 1-phosphate. D-Glucose 1-phosphate <=> alpha-D-Glucose 6-phosphate (R00959, EC 5.4.2.2). Catalysed by phosphomannomutase / phosphoglucomutase: IC006_1848.
(3) D-Glucose 1-phosphate <=> UDP-glucose. UTP + D-Glucose 1-phosphate <=> Diphosphate + UDP-glucose (R00289, EC 2.7.7.9). Catalysed by UTP--glucose-1-phosphate uridylyltransferase: IC006_2200.

Reaction sequence 56 (genes listed for only part of it):
(1) D-Galactose <=> alpha-D-Galactose (R10619, EC 5.1.3.3). Catalysed by aldose 1-epimerase: IC006_0069.
(2) alpha-D-Galactose <=> alpha-D-Galactose 1-phosphate. Reaction R01092. No gene is listed for this step.
(3) alpha-D-Galactose 1-phosphate + UDP-glucose <=> UDP-alpha-D-galactose + D-Glucose 1-phosphate. Reaction R00955. No gene is listed for this step.
(4) UDP-alpha-D-galactose <=> UDP-glucose. UDP-glucose <=> UDP-alpha-D-galactose (R00291, EC 5.1.3.2). Catalysed by UDP-glucose 4-epimerase: IC006_1274.

Reaction sequence 57 (genes listed for only part of it):
(1) Siroheme <=> 12,18-Didecarboxysiroheme. Reaction R12000. No gene is listed for this step.
(2) 12,18-Didecarboxysiroheme <=> Fe-coproporphyrin III (R12001). Catalysed by Fe-coproporphyrin III synthase: IC006_2193.
(3) Fe-coproporphyrin III <=> Heme. Fe-coproporphyrin III + 2 S-Adenosyl-L-methionine <=> Heme + 2 CO2 + 2 5'-Deoxyadenosine + 2 L-Methionine (R12002, EC 1.3.98.6). Catalysed by AdoMet-dependent heme synthase: IC006_2192.

Reaction sequence 58 (genes listed for only part of it):
(1) UDP-glucose <=> UDP-glucuronate. UDP-glucose + H2O + 2 NAD+ <=> UDP-glucuronate + 2 NADH + 2 H+ (R00286, EC 1.1.1.22). Catalysed by UDPglucose 6-dehydrogenase: IC006_2201.
(2) UDP-glucuronate <=> UDP-D-xylose. UDP-glucuronate <=> UDP-D-xylose + CO2 (R01384, EC 4.1.1.35). Catalysed by UDP-glucuronate decarboxylase: IC006_2202.
(3) UDP-D-xylose <=> UDP-L-arabinose. Reaction R01473. No gene is listed for this step.

Reaction sequence 59 (genes listed for only part of it):
(1) Lycopene <=> gamma-Carotene. Reaction R05341. No gene is listed for this step.
(2) gamma-Carotene <=> beta-Carotene. Reaction R03824. No gene is listed for this step.
(3) beta-Carotene => beta-Cryptoxanthin. beta-Carotene + 2 Reduced ferredoxin + H+ + Oxygen <=> beta-Cryptoxanthin + 2 Oxidized ferredoxin + H2O (R07558, EC 1.14.15.24). Catalysed by beta-carotene 3-hydroxylase: IC006_2248.
(4) beta-Cryptoxanthin => Zeaxanthin. beta-Cryptoxanthin + 2 Reduced ferredoxin + H+ + Oxygen <=> Zeaxanthin + 2 Oxidized ferredoxin + H2O (R07559, EC 1.14.15.24). Catalysed by beta-carotene 3-hydroxylase: IC006_2248.

Further reactions:
  Acetoacetyl-[acp] <=> (3R)-3-Hydroxybutanoyl-[acyl-carrier protein]. (3R)-3-Hydroxybutanoyl-[acyl-carrier protein] + NADP+ <=> Acetoacetyl-[acp] + NADPH + H+ (R04533, EC 1.1.1.100). Catalysed by 3-oxoacyl-[acyl-carrier protein] reductase: IC006_0773, IC006_1187, IC006_2706.
  3-Oxohexanoyl-[acp] <=> (3R)-3-Hydroxyhexanoyl-[acyl-carrier protein]. (3R)-3-Hydroxyhexanoyl-[acyl-carrier protein] + NADP+ <=> 3-Oxohexanoyl-[acp] + NADPH + H+ (R04953, EC 1.1.1.100). Catalysed by 3-oxoacyl-[acyl-carrier protein] reductase: IC006_0773, IC006_1187, IC006_2706.
  3-Oxooctanoyl-[acp] <=> (3R)-3-Hydroxyoctanoyl-[acyl-carrier protein]. (3R)-3-Hydroxyoctanoyl-[acyl-carrier protein] + NADP+ <=> 3-Oxooctanoyl-[acp] + NADPH + H+ (R04536, EC 1.1.1.100). Catalysed by 3-oxoacyl-[acyl-carrier protein] reductase: IC006_0773, IC006_1187, IC006_2706.
  3-Oxodecanoyl-[acp] <=> (3R)-3-Hydroxydecanoyl-[acyl-carrier protein]. (3R)-3-Hydroxydecanoyl-[acyl-carrier protein] + NADP+ <=> 3-Oxodecanoyl-[acp] + NADPH (R04534, EC 1.1.1.100). Catalysed by 3-oxoacyl-[acyl-carrier protein] reductase: IC006_0773, IC006_1187, IC006_2706.
  3-Oxododecanoyl-[acp] <=> (3R)-3-Hydroxydodecanoyl-[acyl-carrier protein]. (3R)-3-Hydroxydodecanoyl-[acyl-carrier protein] + NADP+ <=> 3-Oxododecanoyl-[acp] + NADPH + H+ (R04964, EC 1.1.1.100). Catalysed by 3-oxoacyl-[acyl-carrier protein] reductase: IC006_0773, IC006_1187, IC006_2706.
  3-Oxotetradecanoyl-[acp] <=> (3R)-3-Hydroxytetradecanoyl-[acyl-carrier protein]. (3R)-3-Hydroxytetradecanoyl-[acyl-carrier protein] + NADP+ <=> 3-Oxotetradecanoyl-[acp] + NADPH + H+ (R04566, EC 1.1.1.100). Catalysed by 3-oxoacyl-[acyl-carrier protein] reductase: IC006_0773, IC006_1187, IC006_2706.
  3-Oxohexadecanoyl-[acp] <=> (3R)-3-Hydroxypalmitoyl-[acyl-carrier protein]. (3R)-3-Hydroxypalmitoyl-[acyl-carrier protein] + NADP+ <=> 3-Oxohexadecanoyl-[acp] + NADPH + H+ (R04543, EC 1.1.1.100). Catalysed by 3-oxoacyl-[acyl-carrier protein] reductase: IC006_0773, IC006_1187, IC006_2706.
  3-Oxohexanoyl-CoA <=> Butanoyl-CoA + Acetyl-CoA. Acetyl-CoA + Butanoyl-CoA <=> CoA + 3-Oxohexanoyl-CoA (R01177, EC 2.3.1.9). Catalysed by acetyl-CoA C-acetyltransferase: IC006_1051, IC006_2758.
  Dolichyl phosphate <=> N-Acetyl-D-glucosaminyldiphosphodolichol. UDP-N-acetyl-alpha-D-glucosamine + Dolichyl phosphate <=> UMP + N-Acetyl-D-glucosaminyldiphosphodolichol (R05969, EC 2.7.8.15). Catalysed by UDP-N-acetylglucosamine--dolichyl-phosphate N-acetylglucosaminephosphotransferase: IC006_1982.
  (2S)-Ethylmalonyl-CoA <=> (2R)-Ethylmalonyl-CoA (R09979, EC 5.1.99.1). Catalysed by methylmalonyl-CoA/ethylmalonyl-CoA epimerase: IC006_2601.
  2-Oxoglutarate <=> L-Glutamate. L-Glutamate + NADP+ + H2O <=> 2-Oxoglutarate + Ammonia + NADPH + H+ (R00248, EC 1.4.1.3). Catalysed by glutamate dehydrogenase (NAD(P)+): IC006_2709.
  D-Fructose 1,6-bisphosphate <=> D-Fructose 6-phosphate. D-Fructose 1,6-bisphosphate + H2O <=> D-Fructose 6-phosphate + Orthophosphate (R00762, EC 3.1.3.11). Catalysed by fructose 1,6-bisphosphate aldolase/phosphatase: IC006_1781.
  D-Erythrose 4-phosphate + Glycerone phosphate <=> Sedoheptulose 1,7-bisphosphate. Sedoheptulose 1,7-bisphosphate <=> Glycerone phosphate + D-Erythrose 4-phosphate (R01829, EC 4.1.2.13). Catalysed by fructose-bisphosphate aldolase, class I: IC006_2073.
  6-(Hydroxymethyl)-7,8-dihydropterin <=> 6-Hydroxymethyl-7,8-dihydropterin diphosphate. ATP + 6-(Hydroxymethyl)-7,8-dihydropterin <=> AMP + 6-Hydroxymethyl-7,8-dihydropterin diphosphate (R03503, EC 2.7.6.3). Catalysed by 2-amino-4-hydroxy-6-hydroxymethyldihydropteridine diphosphokinase: IC006_2585.
  5'-Methylthioadenosine <=> S-Methyl-5-thio-D-ribose 1-phosphate. 5'-Methylthioadenosine + Orthophosphate <=> Adenine + S-Methyl-5-thio-D-ribose 1-phosphate (R01402, EC 2.4.2.28). Catalysed by 5'-methylthioadenosine phosphorylase: IC006_1680, IC006_2618, IC006_2727.
  S-Methyl-5-thio-D-ribose 1-phosphate <=> S-Methyl-5-thio-D-ribulose 1-phosphate (R04420, EC 5.3.1.23). Catalysed by methylthioribose-1-phosphate isomerase: IC006_0329.
  L-2-Aminoadipate <=> 2-Oxoadipate. L-2-Aminoadipate + 2-Oxoglutarate <=> 2-Oxoadipate + L-Glutamate (R01939, EC 2.6.1.39). Catalysed by 2-aminoadipate transaminase: IC006_1941, IC006_2439.
  alpha-D-Glucose 6-phosphate <=> beta-D-Glucose 6-phosphate (R02739, EC 5.3.1.9). Catalysed by glucose/mannose-6-phosphate isomerase: IC006_2713.
  L-Glutamate <=> L-Glutamyl-tRNA(Glu). tRNA(Glu) + L-Glutamate + ATP <=> L-Glutamyl-tRNA(Glu) + Diphosphate + AMP (R05578, EC 6.1.1.17). Catalysed by glutamyl-tRNA synthetase: IC006_1952.
  2-Phosphoglycolate <=> Glycolate. 2-Phosphoglycolate + H2O <=> Glycolate + Orthophosphate (R01334, EC 3.1.3.18). Catalysed by phosphoglycolate phosphatase: IC006_0560, IC006_1412, IC006_1951.
  Glycolate + Oxygen <=> Glyoxylate + Hydrogen peroxide (R00475, EC 1.1.3.15). Catalysed by glycolate dehydrogenase FAD-linked subunit: IC006_1647, IC006_2007, IC006_2466, IC006_2470, IC006_2503; glycolate dehydrogenase FAD-binding subunit: IC006_2008; glycolate dehydrogenase iron-sulfur subunit: IC006_2006.
  Glyoxylate + L-Glutamate <=> 2-Oxoglutarate + Glycine. Glycine + 2-Oxoglutarate <=> Glyoxylate + L-Glutamate (R00372, EC 2.6.1.-). Catalysed by 2-aminoadipate transaminase: IC006_1941, IC006_2439.
  Glyoxylate <=> Glycine. L-Alanine + Glyoxylate <=> Pyruvate + Glycine (R00369, EC 2.6.1.-). Catalysed by 2-aminoadipate transaminase: IC006_1941, IC006_2439.
  3-Ketoglutaryl-[acp] methyl ester <=> 3-Hydroxyglutaryl-[acp] methyl ester. 3-Ketoglutaryl-[acp] methyl ester + NADPH + H+ <=> 3-Hydroxyglutaryl-[acp] methyl ester + NADP+ (R10116, EC 1.1.1.100). Catalysed by 3-oxoacyl-[acyl-carrier protein] reductase: IC006_0773, IC006_1187, IC006_2706.
  3-Ketopimeloyl-[acp] methyl ester <=> 3-Hydroxypimeloyl-[acp] methyl ester. 3-Ketopimeloyl-[acp] methyl ester + NADPH + H+ <=> 3-Hydroxypimeloyl-[acp] methyl ester + NADP+ (R10120, EC 1.1.1.100). Catalysed by 3-oxoacyl-[acyl-carrier protein] reductase: IC006_0773, IC006_1187, IC006_2706.
  4-Hydroxybenzoate + all-trans-Polyprenyl diphosphate <=> 4-Hydroxy-3-polyprenylbenzoate. all-trans-Polyprenyl diphosphate + 4-Hydroxybenzoate <=> 4-Hydroxy-3-polyprenylbenzoate + Diphosphate (R05000, EC 2.5.1.39). Catalysed by 4-hydroxybenzoate polyprenyltransferase: IC006_1920.
  4-Hydroxy-3-polyprenylbenzoate <=> 2-Polyprenylphenol. 2-Polyprenylphenol + CO2 <=> 4-Hydroxy-3-polyprenylbenzoate (R04985, EC 4.1.1.98). Catalysed by 4-hydroxy-3-polyprenylbenzoate decarboxylase: IC006_1121; flavin prenyltransferase: IC006_1530.
  L-Aspartate 4-semialdehyde <=> (2S,4S)-4-Hydroxy-2,3,4,5-tetrahydrodipicolinate. L-Aspartate 4-semialdehyde + Pyruvate <=> (2S,4S)-4-Hydroxy-2,3,4,5-tetrahydrodipicolinate + H2O (R10147, EC 4.3.3.7). Catalysed by 4-hydroxy-tetrahydrodipicolinate synthase: IC006_2699.
  Xylitol <=> D-Xylulose. Xylitol + NAD+ <=> D-Xylulose + NADH + H+ (R01896, EC 1.1.1.14). Catalysed by L-iditol 2-dehydrogenase: IC006_0559, IC006_2063.
  N-Succinyl-LL-2,6-diaminoheptanedioate <=> LL-2,6-Diaminoheptanedioate. N-Succinyl-LL-2,6-diaminoheptanedioate + H2O <=> Succinate + LL-2,6-Diaminoheptanedioate (R02734, EC 3.5.1.18). Catalysed by succinyl-diaminopimelate desuccinylase: IC006_2146.
  3,4-Dihydroxy-L-phenylalanine <=> 4,5-seco-Dopa. 3,4-Dihydroxy-L-phenylalanine + Oxygen <=> 4,5-seco-Dopa (R08836, EC 1.13.11.-). Catalysed by 4,5-DOPA dioxygenase extradiol: IC006_0733.
  L-Formylkynurenine <=> L-Kynurenine. L-Formylkynurenine + H2O <=> Formate + L-Kynurenine (R01959, EC 3.5.1.9). Catalysed by arylformamidase: IC006_1613.
  Oxaloacetate <=> L-Aspartate. L-Aspartate + 2-Oxoglutarate <=> Oxaloacetate + L-Glutamate (R00355, EC 2.6.1.1). Catalysed by aspartate aminotransferase: IC006_1107.
  Coenzyme M 7-mercaptoheptanoylthreonine-phosphate heterodisulfide <=> Coenzyme B + Coenzyme M. Coenzyme B + Coenzyme M + 2 Oxidized ferredoxin <=> Coenzyme M 7-mercaptoheptanoylthreonine-phosphate heterodisulfide + 2 Reduced ferredoxin + 2 H+ (R11931, EC 1.8.7.3). Catalysed by heterodisulfide reductase subunit A2: IC006_0777; heterodisulfide reductase subunit B2: IC006_0774, IC006_0778; heterodisulfide reductase subunit C2: IC006_0775, IC006_0779.
  Coenzyme M 7-mercaptoheptanoylthreonine-phosphate heterodisulfide <=> Coenzyme B + Coenzyme M. Coenzyme B + Coenzyme M + 2 Coenzyme F420 + 2 Reduced ferredoxin + 2 H+ <=> Coenzyme M 7-mercaptoheptanoylthreonine-phosphate heterodisulfide + 2 Reduced coenzyme F420 + 2 Oxidized ferredoxin (R11928, EC 1.8.98.4). Catalysed by heterodisulfide reductase subunit A2: IC006_0777; heterodisulfide reductase subunit B2: IC006_0774, IC006_0778; heterodisulfide reductase subunit C2: IC006_0775, IC006_0779.
  Coenzyme M 7-mercaptoheptanoylthreonine-phosphate heterodisulfide <=> Coenzyme B + Coenzyme M. Coenzyme B + Coenzyme M + 2 Reduced ferredoxin + 2 H+ <=> Coenzyme M 7-mercaptoheptanoylthreonine-phosphate heterodisulfide + 2 Oxidized ferredoxin + 2 Hydrogen (R11943, EC 1.8.98.5). Catalysed by heterodisulfide reductase subunit A2: IC006_0777; heterodisulfide reductase subunit B2: IC006_0774, IC006_0778; heterodisulfide reductase subunit C2: IC006_0775, IC006_0779.
  Coenzyme M 7-mercaptoheptanoylthreonine-phosphate heterodisulfide <=> Coenzyme B + Coenzyme M. Coenzyme B + Coenzyme M + 2 Reduced ferredoxin + 2 CO2 + 2 H+ <=> Coenzyme M 7-mercaptoheptanoylthreonine-phosphate heterodisulfide + 2 Oxidized ferredoxin + 2 Formate (R11944, EC 1.8.98.6). Catalysed by heterodisulfide reductase subunit A2: IC006_0777; heterodisulfide reductase subunit B2: IC006_0774, IC006_0778; heterodisulfide reductase subunit C2: IC006_0775, IC006_0779.
  Indoleglycerol phosphate <=> Indole. Indoleglycerol phosphate <=> Indole + D-Glyceraldehyde 3-phosphate (R02340, EC 4.2.1.20). Catalysed by tryptophan synthase alpha chain: IC006_1113; tryptophan synthase beta chain: IC006_1114.
  Acetate <=> Acetyl-CoA. ATP + Acetate + CoA <=> AMP + Diphosphate + Acetyl-CoA (R00235, EC 6.2.1.1). Catalysed by acetyl-CoA synthetase: IC006_2030.
  Maleic acid <=> Fumarate (R01087, EC 5.2.1.1). Catalysed by maleate isomerase: IC006_1436.
  L-Threonine <=> 2-Oxobutanoate. L-Threonine <=> 2-Oxobutanoate + Ammonia (R00996, EC 4.3.1.19). Catalysed by threonine dehydratase: IC006_1806.
  7,8-Dihydroneopterin 3'-triphosphate <=> 6-Pyruvoyltetrahydropterin. 7,8-Dihydroneopterin 3'-triphosphate <=> 6-Pyruvoyltetrahydropterin + Triphosphate (R04286, EC 4.2.3.12). Catalysed by 6-pyruvoyltetrahydropterin/6-carboxytetrahydropterin synthase: IC006_2590.
  Ammonia <=> L-Glutamine. ATP + L-Glutamate + Ammonia <=> ADP + Orthophosphate + L-Glutamine (R00253, EC 6.3.1.2). Catalysed by glutamine synthetase: IC006_1226, IC006_2495, IC006_2557.
  (2R)-3-Sulfolactate <=> 3-Sulfopyruvate. (2R)-3-Sulfolactate + NAD+ <=> 3-Sulfopyruvate + NADH + H+ (R07136, EC 1.1.1.337, 1.1.1.37). Catalysed by malate dehydrogenase: IC006_2262; L-2-hydroxycarboxylate dehydrogenase (NAD+): IC006_0144.
  L-Serine <=> Pyruvate. L-Serine <=> Pyruvate + Ammonia (R00220, EC 4.3.1.19). Catalysed by threonine dehydratase: IC006_1806.
  GDP <=> GTP. ATP + GDP <=> ADP + GTP (R00330, EC 2.7.4.6). Catalysed by nucleoside-diphosphate kinase: IC006_1825.
  1D-myo-Inositol 3-phosphate <=> myo-Inositol. 1D-myo-Inositol 3-phosphate + H2O <=> myo-Inositol + Orthophosphate (R01187, EC 3.1.3.25). Catalysed by myo-inositol-1(or 4)-monophosphatase: IC006_2594.
  (S)-1-Pyrroline-5-carboxylate <=> L-Proline. L-Proline + NADP+ <=> (S)-1-Pyrroline-5-carboxylate + NADPH + H+ (R01251, EC 1.5.1.2). Catalysed by pyrroline-5-carboxylate reductase: IC006_0740.
  Sulfite <=> Hydrogen sulfide. Hydrogen sulfide + 6 Oxidized ferredoxin + 3 H2O <=> Sulfite + 6 Reduced ferredoxin + 6 H+ (R00859, EC 1.8.7.1). Catalysed by sulfite reductase (ferredoxin): IC006_2335.
  (S)-1-Pyrroline-5-carboxylate <=> L-Proline. L-Proline + NAD+ <=> (S)-1-Pyrroline-5-carboxylate + NADH + H+ (R01248, EC 1.5.1.2). Catalysed by pyrroline-5-carboxylate reductase: IC006_0740.
  alpha-Carotene <=> Zeinoxanthin. alpha-Carotene + 2 Reduced ferredoxin + H+ + Oxygen <=> Zeinoxanthin + 2 Oxidized ferredoxin + H2O (R07530, EC 1.14.15.24). Catalysed by beta-carotene 3-hydroxylase: IC006_2248.
  Canthaxanthin <=> Phoenicoxanthin. Canthaxanthin + 2 Reduced ferredoxin + H+ + Oxygen <=> Phoenicoxanthin + 2 Oxidized ferredoxin + H2O (R07568, EC 1.14.15.24). Catalysed by beta-carotene 3-hydroxylase: IC006_2248.
  Phoenicoxanthin <=> Astaxanthin. Phoenicoxanthin + 2 Reduced ferredoxin + H+ + Oxygen <=> Astaxanthin + 2 Oxidized ferredoxin + H2O (R07572, EC 1.14.15.24). Catalysed by beta-carotene 3-hydroxylase: IC006_2248.
  3-Phospho-D-glycerate <=> 3-Phosphonooxypyruvate. 3-Phospho-D-glycerate + NAD+ <=> 3-Phosphonooxypyruvate + NADH + H+ (R01513, EC 1.1.1.95). Catalysed by D-3-phosphoglycerate dehydrogenase / 2-oxoglutarate reductase: IC006_1098.
  L-Arogenate <=> L-Phenylalanine. L-Arogenate <=> L-Phenylalanine + H2O + CO2 (R00691, EC 4.2.1.51). Catalysed by prephenate dehydratase: IC006_1807.
  UDP-glucose <=> UDP-6-sulfoquinovose. UDP-glucose + Sulfite <=> UDP-6-sulfoquinovose + H2O (R05775, EC 3.13.1.1). Catalysed by UDP-sulfoquinovose synthase: IC006_0360.
  Nitrate <=> Nitrite. Nitrite + H2O + 2 Oxidized ferredoxin <=> Nitrate + 2 Reduced ferredoxin (R00791, EC 1.7.7.2). Catalysed by ferredoxin-nitrate reductase: IC006_2338.
  D-Glucose 1-phosphate <=> D-Glucose 6-phosphate (R08639, EC 5.4.2.2). Catalysed by phosphomannomutase / phosphoglucomutase: IC006_1848.
  Tetrathionate <=> Sulfur + Thiosulfate + Sulfate. Tetrathionate + H2O <=> Thiosulfate + Sulfur + Sulfate + H+ (R13400, EC 3.12.1.-). Catalysed by tetrathionate hydrolase: IC006_1032.
  Hexadecanoic acid <=> Palmitoyl-CoA. ATP + Hexadecanoic acid + CoA <=> AMP + Palmitoyl-CoA + Diphosphate (R01280, EC 6.2.1.3). Catalysed by long-chain-fatty-acid---CoA ligase: IC006_1229.

This pathway is Metabolic pathways - Sulfuracidifex tepidarius.
KEGG pathway step01100
